One subsystem of Serinicoccus-marinus (paromita98/RECONSTRUCTION-OF-GENOME-SCALE-METABOLIC-MODEL), a genome-scale metabolic model of Serinicoccus marinus: 3 reactions and 1 gene.

1. D-mannose-6-phosphate aldose-ketose-isomerase, EC 5.3.1.8
   D-mannose-6-phosphate <-> D-fructose-6-phosphate  (cytosol)

2. D-Mannose 6-phosphate 1,6-phosphomutase, EC 5.4.2.8, 2.7.5.7
   D-mannose-6-phosphate <-> D-Mannose1-phosphate  (cytosol)
   Genes: NZ_CP043808_1_888447_889832

3. D-mannose-6-phosphate aldose-ketose-isomerase, EC 5.3.1.8
   D-mannose-6-phosphate <-> 6-O-phosphonato-beta-D-fructofuranose  (cytosol)

Subsystem: beta-(1,4)-mannan degradation